Pathway: Metabolic pathways - Rhizorhabdus wittichii RW1 (part 7 of 9)
KEGG pathway swi01100
Organism: Rhizorhabdus wittichii RW1 (Prokaryotes > Bacteria > Alphaproteobacteria > Rhizorhabdus)
Projected from a reference pathway through KEGG orthologs, so not all of it need apply to this organism.

Further reactions:
L-erythro-4-Hydroxyglutamate <=> L-4-Hydroxyglutamate semialdehyde. L-erythro-4-Hydroxyglutamate + NADH + H+ <=> L-4-Hydroxyglutamate semialdehyde + NAD+ + H2O (R05051, EC 1.2.1.88). Catalysed by RHH-type transcriptional regulator, proline utilization regulon repressor / proline dehydrogenase / delta 1-pyrroline-5-carboxylate dehydrogenase: Swit_1114.
Glyoxylate <=> Glycolate. Glycolate + Acceptor <=> Glyoxylate + Reduced acceptor (R00476, EC 1.1.99.14). Catalysed by glycolate dehydrogenase FAD-linked subunit: Swit_0991; glycolate dehydrogenase FAD-binding subunit: Swit_0992; glycolate dehydrogenase iron-sulfur subunit: Swit_0993.
Glycine <=> L-Threonine. L-Threonine <=> Glycine + Acetaldehyde (R00751, EC 4.1.2.48). Catalysed by threonine aldolase: Swit_1176.
alpha-Aminopropiononitrile <=> Alanine. alpha-Aminopropiononitrile + 2 H2O <=> Alanine + Ammonia (R03542, EC 3.5.5.1). Catalysed by nitrilase: Swit_0832, Swit_0987, Swit_2469, Swit_4178.
gamma-Amino-gamma-cyanobutanoate <=> Glutamate. gamma-Amino-gamma-cyanobutanoate + 2 H2O <=> Glutamate + Ammonia (R01887, EC 3.5.5.1). Catalysed by nitrilase: Swit_0832, Swit_0987, Swit_2469, Swit_4178.
Pyruvate <=> (S)-Lactate. (S)-Lactate + 2 Ferricytochrome c <=> Pyruvate + 2 Ferrocytochrome c + 2 H+ (R00196, EC 1.1.2.3). Catalysed by L-lactate dehydrogenase (cytochrome): Swit_1643, Swit_4638.
Acetate <=> Acetyl adenylate. ATP + Acetate <=> Diphosphate + Acetyl adenylate (R00316, EC 6.2.1.1). Catalysed by acetyl-CoA synthetase: Swit_0669, Swit_0688, Swit_3479.
Acetyl adenylate <=> Acetyl-CoA. Acetyl adenylate + CoA <=> AMP + Acetyl-CoA (R00236, EC 6.2.1.1). Catalysed by acetyl-CoA synthetase: Swit_0669, Swit_0688, Swit_3479.
Acetaldehyde <=> Acetate. Acetaldehyde + NAD+ + H2O <=> Acetate + NADH + H+ (R00710, EC 1.2.1.3). Catalysed by aldehyde dehydrogenase (NAD+): Swit_0382, Swit_1000, Swit_1545, Swit_1618, Swit_1979, Swit_4298.
Acetaldehyde <=> Acetate. Acetaldehyde + NADP+ + H2O <=> Acetate + NADPH + H+ (R00711, EC 1.2.1.-). Catalysed by aldehyde dehydrogenase: Swit_0703.
alpha-D-Ribose 1,2-cyclic phosphate 5-phosphate <=> D-Ribose 1,5-bisphosphate. alpha-D-Ribose 1,2-cyclic phosphate 5-phosphate + H2O <=> D-Ribose 1,5-bisphosphate (R10205, EC 3.1.4.55). Catalysed by phosphoribosyl 1,2-cyclic phosphate phosphodiesterase: Swit_0488.
Pyruvate <=> (R)-Lactate. (R)-Lactate + 2 Ferricytochrome c <=> Pyruvate + 2 Ferrocytochrome c + 2 H+ (R00197, EC 1.1.2.4). Catalysed by D-lactate dehydrogenase (cytochrome): Swit_1149.
Acetyl phosphate <=> Acetate. Acetyl phosphate + H2O <=> Acetate + Orthophosphate (R00317, EC 3.6.1.7). Catalysed by acylphosphatase: Swit_4771.
Pyruvate <=> L-Cysteine. L-Cysteine + H2O <=> Hydrogen sulfide + Pyruvate + Ammonia (R00782, EC 4.4.1.13). Catalysed by cysteine-S-conjugate beta-lyase: Swit_2626, Swit_3776.
L-Cystine <=> Thiocysteine. L-Cystine + H2O <=> Pyruvate + Ammonia + Thiocysteine (R02408, EC 4.4.1.13). Catalysed by cysteine-S-conjugate beta-lyase: Swit_2626, Swit_3776.
L-Cysteate <=> 3-Sulfopyruvate. L-Cysteate + 2-Oxoglutarate <=> 3-Sulfopyruvate + L-Glutamate (R02433, EC 2.6.1.1). Catalysed by aspartate aminotransferase: Swit_3551, Swit_4172.
D-Alanine <=> D-Alanyl-D-alanine. ATP + 2 D-Alanine <=> ADP + Orthophosphate + D-Alanyl-D-alanine (R01150, EC 6.3.2.4). Catalysed by D-alanine-D-alanine ligase: Swit_2496, Swit_3943.
Pyruvate <=> Mercaptopyruvate. Mercaptopyruvate + Thioredoxin <=> Hydrogen sulfide + Pyruvate + Thioredoxin disulfide (R03105, EC 2.8.1.2). Catalysed by thiosulfate/3-mercaptopyruvate sulfurtransferase: Swit_3775.
3-Sulfinylpyruvate <=> 3-Sulfino-L-alanine. 3-Sulfino-L-alanine + 2-Oxoglutarate <=> 3-Sulfinylpyruvate + L-Glutamate (R02619, EC 2.6.1.1). Catalysed by aspartate aminotransferase: Swit_3551, Swit_4172.
L-Cysteine + [Enzyme]-cysteine <=> [Enzyme]-S-sulfanylcysteine. [Enzyme]-cysteine + L-Cysteine <=> [Enzyme]-S-sulfanylcysteine + L-Alanine (R07460, EC 2.8.1.7). Catalysed by cysteine desulfurase: Swit_0051, Swit_0052, Swit_5326.
Mercaptopyruvate <=> L-Cysteine. L-Cysteine + 2-Oxoglutarate <=> Mercaptopyruvate + Glutamate (R00896, EC 2.6.1.1). Catalysed by aspartate aminotransferase: Swit_3551, Swit_4172.
Phosphoenolpyruvate <=> Pyruvate. Nucleoside triphosphate + Pyruvate <=> NDP + Phosphoenolpyruvate (R02320, EC 2.7.1.40). Catalysed by pyruvate kinase: Swit_3121.
Phosphoenolpyruvate <=> Enolpyruvoyl-2-diphospho-5'-guanosine. Phosphoenolpyruvate + GTP <=> Enolpyruvoyl-2-diphospho-5'-guanosine + Diphosphate (R12646, EC 2.7.7.105). Catalysed by 2-phospho-L-lactate/phosphoenolpyruvate guanylyltransferase: Swit_0413.
Enolpyruvoyl-2-diphospho-5'-guanosine <=> Dehydro coenzyme F420-0. Enolpyruvoyl-2-diphospho-5'-guanosine + 7,8-Didemethyl-8-hydroxy-5-deazariboflavin <=> GMP + Dehydro coenzyme F420-0 (R12648, EC 2.7.8.28). Catalysed by LPPG:FO 2-phospho-L-lactate transferase: Swit_0414.
Oxaloacetate <=> L-Aspartate. L-Aspartate + H2O + Oxygen <=> Oxaloacetate + Ammonia + Hydrogen peroxide (R00357, EC 1.4.3.16). Catalysed by L-aspartate oxidase: Swit_1927.
Glyoxylate <=> Glycolate. Glycolate + NAD+ <=> Glyoxylate + NADH + H+ (R00717, EC 1.1.1.26). Catalysed by glyoxylate reductase: Swit_4583.
2-Oxoglutarate <=> Succinyl-CoA. 2-Oxoglutarate + CoA + NAD+ <=> Succinyl-CoA + CO2 + NADH + H+ (R08549, EC 1.2.1.105). Catalysed by 2-oxoglutarate dehydrogenase E1 component: Swit_1298; dihydrolipoyl dehydrogenase: Swit_0779, Swit_1296, Swit_1365, Swit_5151; 2-oxoglutarate dehydrogenase E2 component (dihydrolipoamide succinyltransferase): Swit_0761, Swit_1297.
D-Glutamate <=> D-Glutamine. D-Glutamine + H2O <=> D-Glutamate + Ammonia (R01579, EC 3.5.1.2). Catalysed by glutaminase: Swit_2796; phosphoribosylformylglycinamidine synthase subunit PurQ / glutaminase: Swit_0425.
5'-Methylthioadenosine <=> 5'-S-Methyl-5'-thioinosine. 5'-Methylthioadenosine + H2O <=> 5'-S-Methyl-5'-thioinosine + Ammonia (R09660, EC 3.5.4.31). Catalysed by 5-methylthioadenosine/S-adenosylhomocysteine deaminase: Swit_0817, Swit_1785.
Succinate semialdehyde <=> 2,4-Dihydroxyhept-2-enedioate. Succinate semialdehyde + Pyruvate <=> 2,4-Dihydroxyhept-2-enedioate (R01647, EC 4.1.2.52). Catalysed by 4-hydroxy-2-oxoheptanedioate aldolase: Swit_3087, Swit_4270, Swit_4314, Swit_5035.
2-Hydroxy-2,4-pentadienoate <=> 2-Hydroxy-6-oxonona-2,4-diene-1,9-dioate. 2-Hydroxy-2,4-pentadienoate + Succinate <=> 2-Hydroxy-6-oxonona-2,4-diene-1,9-dioate + H2O (R02603, EC 3.7.1.14). Catalysed by 2-hydroxy-6-oxonona-2,4-dienedioate hydrolase: Swit_0888.
2-Hydroxy-6-oxoocta-2,4,7-trienoate <=> 3-Vinylcatechol. 3-Vinylcatechol + Oxygen <=> 2-Hydroxy-6-oxoocta-2,4,7-trienoate (R05404, EC 1.13.11.2). Catalysed by catechol 2,3-dioxygenase: Swit_1538.
2-Methylpropanoyl-CoA <=> 2-Methylprop-2-enoyl-CoA. 2-Methylpropanoyl-CoA + Acceptor <=> 2-Methylprop-2-enoyl-CoA + Reduced acceptor (R02661, EC 1.3.8.7). Catalysed by acyl-CoA dehydrogenase: Swit_1479, Swit_1598, Swit_1731, Swit_1764, Swit_1836, Swit_3275.
2-Methylprop-2-enoyl-CoA <=> (S)-3-Hydroxyisobutyryl-CoA. 2-Methylprop-2-enoyl-CoA + H2O <=> (S)-3-Hydroxyisobutyryl-CoA (R04224, EC 4.2.1.17). Catalysed by enoyl-CoA hydratase: Swit_0648, Swit_1803.
(S)-3-Hydroxyisobutyrate <=> (S)-Methylmalonate semialdehyde. (S)-3-Hydroxyisobutyrate + NAD+ <=> (S)-Methylmalonate semialdehyde + NADH + H+ (R05066, EC 1.1.1.31). Catalysed by 3-hydroxyisobutyrate dehydrogenase: Swit_0647.
(S)-Methylmalonate semialdehyde <=> Propanoyl-CoA. (S)-Methylmalonate semialdehyde + CoA + NAD+ <=> Propanoyl-CoA + CO2 + NADH + H+ (R00935, EC 1.2.1.27). Catalysed by malonate-semialdehyde dehydrogenase (acetylating) / methylmalonate-semialdehyde dehydrogenase: Swit_0652, Swit_4138, Swit_5017.
(S)-Methylmalonate semialdehyde <=> Methylmalonate. (S)-Methylmalonate semialdehyde + NAD+ + H2O <=> Methylmalonate + NADH + H+ (R03869, EC 1.2.1.3). Catalysed by aldehyde dehydrogenase (NAD+): Swit_0382, Swit_1000, Swit_1545, Swit_1618, Swit_1979, Swit_4298.
(S)-Methylmalonate semialdehyde <=> L-3-Aminoisobutanoate. L-3-Aminoisobutanoate + 2-Oxoglutarate <=> (S)-Methylmalonate semialdehyde + L-Glutamate (R04188, EC 2.6.1.22). Catalysed by 4-aminobutyrate aminotransferase / (S)-3-amino-2-methylpropionate transaminase / 5-aminovalerate transaminase: Swit_4167, Swit_4211.
2-Methylpropanoyl-CoA <=> [Dihydrolipoyllysine-residue (2-methylpropanoyl)transferase] S-(2-methylpropanoyl)dihydrolipoyllysine. 2-Methylpropanoyl-CoA + Enzyme N6-(dihydrolipoyl)lysine <=> CoA + [Dihydrolipoyllysine-residue (2-methylpropanoyl)transferase] S-(2-methylpropanoyl)dihydrolipoyllysine (R02662, EC 2.3.1.168). Catalysed by 2-oxoisovalerate dehydrogenase E2 component (dihydrolipoyl transacylase): Swit_0780, Swit_2143.
D-Phenylalanine <=> Phenylpyruvate. D-Phenylalanine + H2O + Quinone <=> Phenylpyruvate + Ammonia + Hydroquinone (R01374, EC 1.4.5.1). Catalysed by D-amino-acid dehydrogenase: Swit_0808.
Phenylpyruvate <=> 2-Hydroxyphenylacetate. Phenylpyruvate + Oxygen <=> 2-Hydroxyphenylacetate + CO2 (R01372, EC 1.13.11.27). Catalysed by 4-hydroxyphenylpyruvate dioxygenase: Swit_3865.
2-Phenylacetamide <=> Phenylacetic acid. 2-Phenylacetamide + H2O <=> Phenylacetic acid + Ammonia (R02540, EC 3.5.1.4). Catalysed by amidase: Swit_0746, Swit_0927, Swit_1649, Swit_2620, Swit_3120, Swit_3247, Swit_4169, Swit_4187, Swit_4393.
Phenylacetic acid <=> Phenylacetaldehyde. Phenylacetaldehyde + NAD+ + H2O <=> Phenylacetic acid + NADH + H+ (R02536, EC 1.2.1.39). Catalysed by phenylacetaldehyde dehydrogenase: Swit_0732, Swit_1691, Swit_3753, Swit_4806.
Benzene-1,2,4-triol <=> 2-Maleylacetate. Benzene-1,2,4-triol + Oxygen <=> 2-Maleylacetate (R03891, EC 1.13.11.37). Catalysed by hydroxyquinol 1,2-dioxygenase: Swit_4890, Swit_5063.
Benzene-1,2,4-triol <=> 3-Hydroxy-cis,cis-muconate. Benzene-1,2,4-triol + Oxygen <=> 3-Hydroxy-cis,cis-muconate (R04061, EC 1.13.11.37). Catalysed by hydroxyquinol 1,2-dioxygenase: Swit_4890, Swit_5063.
2,5-Dihydroxybenzoate <=> Maleylpyruvate. 2,5-Dihydroxybenzoate + Oxygen <=> Maleylpyruvate (R02656, EC 1.13.11.4). Catalysed by gentisate 1,2-dioxygenase: Swit_0819, Swit_3059, Swit_5102.
3-Fumarylpyruvate <=> Fumarate + Pyruvate. 3-Fumarylpyruvate + H2O <=> Fumarate + Pyruvate (R01085, EC 3.7.1.20). Catalysed by fumarylpyruvate hydrolase: Swit_3060, Swit_5086.
(S)-4-Hydroxymandelate <=> 4-Hydroxyphenylglyoxylate. (S)-4-Hydroxymandelate + Oxygen <=> 4-Hydroxyphenylglyoxylate + Hydrogen peroxide (R06633, EC 1.1.3.46). Catalysed by 4-hydroxymandelate oxidase: Swit_4251.
4-Hydroxyphenylacetaldehyde <=> 4-Hydroxyphenylacetate. 4-Hydroxyphenylacetaldehyde + NAD+ + H2O <=> 4-Hydroxyphenylacetate + NADH + H+ (R02695, EC 1.2.1.39). Catalysed by phenylacetaldehyde dehydrogenase: Swit_0732, Swit_1691, Swit_3753, Swit_4806.
4-Hydroxyphenylacetate <=> 3,4-Dihydroxyphenylacetate. 4-Hydroxyphenylacetate + Oxygen + NADH + H+ <=> 3,4-Dihydroxyphenylacetate + NAD+ + H2O (R02698, EC 1.14.14.9). Catalysed by 4-hydroxyphenylacetate 3-monooxygenase: Swit_1536.
Itaconate <=> Itaconyl-CoA. ATP + Itaconate + CoA <=> ADP + Orthophosphate + Itaconyl-CoA (R02404, EC 6.2.1.5). Catalysed by succinyl-CoA synthetase alpha subunit: Swit_1299; succinyl-CoA synthetase beta subunit: Swit_3197.
2-Aminomuconate <=> gamma-Oxalocrotonate. 2-Aminomuconate + H2O <=> gamma-Oxalocrotonate + Ammonia (R03887, EC 3.5.99.5). Catalysed by 2-aminomuconate deaminase: Swit_3522.
D-Fructose 6-phosphate <=> D-Fructose 1,6-bisphosphate. Diphosphate + D-Fructose 6-phosphate <=> Orthophosphate + D-Fructose 1,6-bisphosphate (R00764, EC 2.7.1.90). Catalysed by ATP-dependent phosphofructokinase / diphosphate-dependent phosphofructokinase: Swit_3015.
GTP <=> GMP. GTP + H2O <=> GMP + Diphosphate (R00426, EC 3.6.1.9). Catalysed by nucleoside triphosphate diphosphatase: Swit_0253.
GTP <=> Guanosine 3'-diphosphate 5'-triphosphate. ATP + GTP <=> AMP + Guanosine 3'-diphosphate 5'-triphosphate (R00429, EC 2.7.6.5). Catalysed by GTP diphosphokinase / guanosine-3',5'-bis(diphosphate) 3'-diphosphatase: Swit_3527.
Guanosine 3'-diphosphate 5'-triphosphate <=> Guanosine 3',5'-bis(diphosphate). Guanosine 3'-diphosphate 5'-triphosphate + H2O <=> Guanosine 3',5'-bis(diphosphate) + Orthophosphate (R03409, EC 3.6.1.11, 3.6.1.40). Catalysed by exopolyphosphatase / guanosine-5'-triphosphate,3'-diphosphate pyrophosphatase: Swit_0039, Swit_4719.
Guanosine 3',5'-bis(diphosphate) <=> GDP. Guanosine 3',5'-bis(diphosphate) + H2O <=> GDP + Diphosphate (R00336, EC 3.1.7.2). Catalysed by GTP diphosphokinase / guanosine-3',5'-bis(diphosphate) 3'-diphosphatase: Swit_3527.
GDP <=> GTP. GTP + Pyruvate <=> GDP + Phosphoenolpyruvate (R00430, EC 2.7.1.40). Catalysed by pyruvate kinase: Swit_3121.
GTP <=> 3',5'-Cyclic GMP. GTP <=> 3',5'-Cyclic GMP + Diphosphate (R00434, EC 4.6.1.1). Catalysed by adenylate cyclase: Swit_0231, Swit_1235, Swit_1477.
Xanthosine 5'-phosphate <=> Xanthosine. Xanthosine 5'-phosphate + H2O <=> Xanthosine + Orthophosphate (R02719, EC 3.1.3.5). Catalysed by 5'/3'-nucleotidase: Swit_0638.
dGTP <=> dGMP. dGTP + H2O <=> dGMP + Diphosphate (R01855, EC 3.6.1.-). Catalysed by XTP/dITP diphosphohydrolase: Swit_0568.
dGTP <=> Deoxyguanosine. dGTP + H2O <=> Deoxyguanosine + Triphosphate (R01856, EC 3.1.5.1). Catalysed by dGTPase: Swit_3937.
Deoxyguanosine <=> dGMP. dGMP + H2O <=> Deoxyguanosine + Orthophosphate (R01968, EC 3.1.3.5). Catalysed by 5'/3'-nucleotidase: Swit_0638.
Dihydrofolate <=> Folate. Dihydrofolate + NAD+ <=> Folate + NADH + H+ (R02235, EC 1.5.1.3). Catalysed by dihydrofolate reductase: Swit_3786.
Folate <=> Tetrahydrofolate. Tetrahydrofolate + 2 NAD+ <=> Folate + 2 NADH + 2 H+ (R00937, EC 1.5.1.3). Catalysed by dihydrofolate reductase: Swit_3786.
Tetrahydrofolate <=> 10-Formyltetrahydrofolate. 10-Formyltetrahydrofolate + H2O <=> Formate + Tetrahydrofolate (R00944, EC 3.5.1.10). Catalysed by formyltetrahydrofolate deformylase: Swit_0941, Swit_1157.
Folinic acid <=> 5,10-Methenyltetrahydrofolate. ATP + Folinic acid + H+ <=> ADP + Orthophosphate + 5,10-Methenyltetrahydrofolate (R02301, EC 6.3.3.2). Catalysed by 5-formyltetrahydrofolate cyclo-ligase: Swit_2598.
Tetrahydrofolate <=> 10-Formyltetrahydrofolate. L-Methionyl-tRNA + 10-Formyltetrahydrofolate <=> Tetrahydrofolate + N-Formylmethionyl-tRNA (R03940, EC 2.1.2.9). Catalysed by methionyl-tRNA formyltransferase: Swit_4042.
Tetrahydrofolate <=> 5,10-Methenyltetrahydrofolate. 5'-Phosphoribosylglycinamide + 5,10-Methenyltetrahydrofolate + H2O <=> 5'-Phosphoribosyl-N-formylglycinamide + Tetrahydrofolate (R04326, EC 2.1.2.2). Catalysed by phosphoribosylglycinamide formyltransferase 1: Swit_0033.
Folate <=> Tetrahydrofolate. Tetrahydrofolate + 2 NADP+ <=> Folate + 2 NADPH + 2 H+ (R00940, EC 1.5.1.3). Catalysed by dihydrofolate reductase: Swit_3786.
Dihydrofolate <=> Folate. Dihydrofolate + NADP+ <=> Folate + NADPH + H+ (R02236, EC 1.5.1.3). Catalysed by dihydrofolate reductase: Swit_3786.
L-Methionine <=> Methanethiol. O-Acetyl-L-homoserine + Methanethiol <=> L-Methionine + Acetate (R00651, EC 2.5.1.49). Catalysed by O-acetylhomoserine (thiol)-lyase: Swit_1278.
Thiosulfate <=> Sulfite. Thiosulfate + Cyanide ion <=> Sulfite + Thiocyanate (R01931, EC 2.8.1.1). Catalysed by thiosulfate/3-mercaptopyruvate sulfurtransferase: Swit_3775.
AMP <=> Adenine. AMP + H2O <=> Adenine + D-Ribose 5-phosphate (R00182, EC 3.2.2.4). Catalysed by AMP nucleosidase: Swit_2669.
Adenosine <=> Adenine. Adenosine + Orthophosphate <=> Adenine + alpha-D-Ribose 1-phosphate (R01561, EC 2.4.2.1). Catalysed by purine-nucleoside/S-methyl-5'-thioadenosine phosphorylase / adenosine deaminase: Swit_4772.
ATP <=> AMP. ATP + H2O <=> AMP + Diphosphate (R00087, EC 3.6.1.9). Catalysed by nucleoside triphosphate diphosphatase: Swit_0253.
ATP <=> 3',5'-Cyclic AMP. ATP <=> 3',5'-Cyclic AMP + Diphosphate (R00089, EC 4.6.1.1). Catalysed by adenylate cyclase: Swit_0231, Swit_1235, Swit_1477.
3',5'-Cyclic AMP <=> AMP. 3',5'-Cyclic AMP + H2O <=> AMP (R00191, EC 3.1.4.53). Catalysed by 3',5'-cyclic-AMP phosphodiesterase: Swit_0587.
dATP <=> dADP. dATP + Pyruvate <=> dADP + Phosphoenolpyruvate (R01138, EC 2.7.1.40). Catalysed by pyruvate kinase: Swit_3121.
dADP <=> dAMP. ATP + dAMP <=> ADP + dADP (R01547, EC 2.7.4.3). Catalysed by adenylate kinase: Swit_1332.
dAMP <=> Deoxyadenosine. dAMP + H2O <=> Deoxyadenosine + Orthophosphate (R02088, EC 3.1.3.5). Catalysed by 5'/3'-nucleotidase: Swit_0638.
Methanesulfonic acid <=> Sulfite. Methanesulfonic acid + Reduced FMN + Oxygen <=> FMN + Sulfite + H2O + Formaldehyde (R10206, EC 1.14.14.34, 1.14.14.5). Catalysed by alkanesulfonate monooxygenase: Swit_2509.
L-Methionine <=> Methanethiol. L-Methionine + H2O <=> Methanethiol + Ammonia + 2-Oxobutanoate (R00654, EC 4.4.1.11). Catalysed by methionine-gamma-lyase: Swit_0856.
L-Methionine <=> L-Methionine S-oxide. L-Methionine + Thioredoxin disulfide + H2O <=> L-Methionine S-oxide + Thioredoxin (R02025, EC 1.8.4.14). Catalysed by L-methionine (R)-S-oxide reductase: Swit_1371.
Cob(I)yrinate a,c diamide <=> Adenosyl cobyrinate a,c diamide. Cob(I)yrinate a,c diamide + ATP <=> Adenosyl cobyrinate a,c diamide + Triphosphate (R05220, EC 2.5.1.17). Catalysed by cob(I)alamin adenosyltransferase: Swit_3108.
Hypoxanthine <=> Adenine. Adenine + H2O <=> Hypoxanthine + Ammonia (R01244, EC 3.5.4.2). Catalysed by adenine deaminase: Swit_2485.
Dimethylallyl diphosphate <=> tRNA containing 6-isopentenyladenosine. Dimethylallyl diphosphate + tRNA adenine <=> Diphosphate + tRNA containing 6-isopentenyladenosine (R01122, EC 2.5.1.75). Catalysed by tRNA dimethylallyltransferase: Swit_0608.
3-Methyl-2-oxobutanoic acid <=> L-Valine. L-Valine + H2O + NAD+ <=> 3-Methyl-2-oxobutanoic acid + Ammonia + NADH + H+ (R01434, EC 1.4.1.9). Catalysed by leucine dehydrogenase: Swit_3986.
3-Methyl-2-oxobutanoic acid <=> [Dihydrolipoyllysine-residue (2-methylpropanoyl)transferase] S-(2-methylpropanoyl)dihydrolipoyllysine. 3-Methyl-2-oxobutanoic acid + Enzyme N6-(lipoyl)lysine <=> [Dihydrolipoyllysine-residue (2-methylpropanoyl)transferase] S-(2-methylpropanoyl)dihydrolipoyllysine + CO2 (R01701, EC 1.2.4.4). Catalysed by 2-oxoisovalerate dehydrogenase E1 component subunit alpha: Swit_0782, Swit_2145; 2-oxoisovalerate dehydrogenase E1 component subunit beta: Swit_0781, Swit_2144; 2-oxoisovalerate dehydrogenase E1 component: Swit_0762, Swit_3884.
2-Oxobutanoate <=> 2-(alpha-Hydroxypropyl)thiamine diphosphate. 2-Oxobutanoate + Thiamin diphosphate <=> 2-(alpha-Hydroxypropyl)thiamine diphosphate + CO2 (R10996, EC 1.2.4.4). Catalysed by 2-oxoisovalerate dehydrogenase E1 component subunit alpha: Swit_0782, Swit_2145; 2-oxoisovalerate dehydrogenase E1 component subunit beta: Swit_0781, Swit_2144; 2-oxoisovalerate dehydrogenase E1 component: Swit_0762, Swit_3884.
2-(alpha-Hydroxypropyl)thiamine diphosphate <=> Enzyme N6-(S-propyldihydrolipoyl)lysine. 2-(alpha-Hydroxypropyl)thiamine diphosphate + Enzyme N6-(lipoyl)lysine <=> Enzyme N6-(S-propyldihydrolipoyl)lysine + Thiamin diphosphate (R10997, EC 1.2.4.4). Catalysed by 2-oxoisovalerate dehydrogenase E1 component subunit alpha: Swit_0782, Swit_2145; 2-oxoisovalerate dehydrogenase E1 component subunit beta: Swit_0781, Swit_2144; 2-oxoisovalerate dehydrogenase E1 component: Swit_0762, Swit_3884.
(S)-3-Methyl-2-oxopentanoic acid <=> L-Isoleucine. L-Isoleucine + NAD+ + H2O <=> (S)-3-Methyl-2-oxopentanoic acid + Ammonia + NADH + H+ (R02196, EC 1.4.1.9). Catalysed by leucine dehydrogenase: Swit_3986.
(S)-3-Methyl-2-oxopentanoic acid <=> [Dihydrolipoyllysine-residue (2-methylpropanoyl)transferase] S-(2-methylbutanoyl)dihydrolipoyllysine. (S)-3-Methyl-2-oxopentanoic acid + Enzyme N6-(lipoyl)lysine <=> [Dihydrolipoyllysine-residue (2-methylpropanoyl)transferase] S-(2-methylbutanoyl)dihydrolipoyllysine + CO2 (R04225, EC 1.2.4.4). Catalysed by 2-oxoisovalerate dehydrogenase E1 component subunit alpha: Swit_0782, Swit_2145; 2-oxoisovalerate dehydrogenase E1 component subunit beta: Swit_0781, Swit_2144; 2-oxoisovalerate dehydrogenase E1 component: Swit_0762, Swit_3884.
(S)-2-Methylbutanoyl-CoA <=> [Dihydrolipoyllysine-residue (2-methylpropanoyl)transferase] S-(2-methylbutanoyl)dihydrolipoyllysine. (S)-2-Methylbutanoyl-CoA + Enzyme N6-(dihydrolipoyl)lysine <=> CoA + [Dihydrolipoyllysine-residue (2-methylpropanoyl)transferase] S-(2-methylbutanoyl)dihydrolipoyllysine (R03174, EC 2.3.1.168). Catalysed by 2-oxoisovalerate dehydrogenase E2 component (dihydrolipoyl transacylase): Swit_0780, Swit_2143.
D-Fructose <=> D-Fructose 6-phosphate. ATP + D-Fructose <=> ADP + D-Fructose 6-phosphate (R00760, EC 2.7.1.4). Catalysed by fructokinase: Swit_1151.
D-Fructose 1-phosphate <=> Glycerone phosphate. D-Fructose 1-phosphate <=> Glycerone phosphate + D-Glyceraldehyde (R02568, EC 4.1.2.13). Catalysed by fructose-bisphosphate aldolase, class I: Swit_2606.
D-Mannose <=> D-Mannose 6-phosphate. Protein N(pi)-phospho-L-histidine + D-Mannose <=> Protein histidine + D-Mannose 6-phosphate (R02630, EC 2.7.1.191). Catalysed by mannose PTS system EIIA component: Swit_0398.
beta-D-Glucose <=> beta-D-Glucose 6-phosphate. ATP + beta-D-Glucose <=> ADP + beta-D-Glucose 6-phosphate (R01600, EC 2.7.1.2). Catalysed by glucokinase: Swit_1625.
CTP <=> CMP. CTP + H2O <=> CMP + Diphosphate (R00515, EC 3.6.1.9, 3.6.1.-). Catalysed by nucleoside triphosphate diphosphatase: Swit_0253; nucleoside triphosphate pyrophosphatase: Swit_2831, Swit_4111.
CMP <=> Cytidine. CMP + H2O <=> Cytidine + Orthophosphate (R00511, EC 3.1.3.5). Catalysed by 5'/3'-nucleotidase: Swit_0638.
Cytidine <=> Uridine. Cytidine + H2O <=> Uridine + Ammonia (R01878, EC 3.5.4.5). Catalysed by cytidine deaminase: Swit_4051.
CDP <=> CMP. ATP + CMP <=> ADP + CDP (R00512, EC 2.7.4.25). Catalysed by CMP/dCMP kinase: Swit_2457.
dCTP <=> dUTP. dCTP + H2O <=> dUTP + Ammonia (R02325, EC 3.5.4.13). Catalysed by dCTP deaminase: Swit_4050.
dUDP <=> dUMP. ATP + dUMP <=> ADP + dUDP (R02098, EC 2.7.4.9). Catalysed by dTMP kinase: Swit_0484.
(S)-5-Amino-3-oxohexanoic acid <=> L-3-Aminobutyryl-CoA. (S)-5-Amino-3-oxohexanoic acid + Acetyl-CoA <=> L-3-Aminobutyryl-CoA + Acetoacetate (R10564, EC 2.3.1.247). Catalysed by 3-keto-5-aminohexanoate cleavage enzyme: Swit_4921.
L-Serine <=> Dehydroalanine. L-Serine <=> Dehydroalanine + H2O (R00590, EC 4.3.1.17). Catalysed by L-serine dehydratase: Swit_3038, Swit_4357; L-serine/L-threonine ammonia-lyase: Swit_4137.
L-Serine <=> 5,10-Methylenetetrahydromethanopterin. L-Serine + 5,6,7,8-Tetrahydromethanopterin <=> 5,10-Methylenetetrahydromethanopterin + Glycine + H2O (R09099, EC 2.1.2.1). Catalysed by glycine hydroxymethyltransferase: Swit_1131.
N-Acetyl-D-glucosamine <=> N-Acetyl-alpha-D-glucosamine 1-phosphate. N-Acetyl-D-glucosamine + ATP <=> N-Acetyl-alpha-D-glucosamine 1-phosphate + ADP (R08968, EC 2.7.1.162, 2.7.1.-). Catalysed by N-acetylmuramate 1-kinase: Swit_2677.
Chitobiose <=> N-Acetyl-D-glucosamine. Chitobiose + H2O <=> 2 N-Acetyl-D-glucosamine (R00022, EC 3.2.1.52). Catalysed by beta-N-acetylhexosaminidase: Swit_3933.
Uroporphyrinogen I <=> Coproporphyrinogen I. Uroporphyrinogen I <=> Coproporphyrinogen I + 4 CO2 (R04972, EC 4.1.1.37). Catalysed by uroporphyrinogen decarboxylase: Swit_2833.
Heme <=> Heme O. Heme + H2O + trans,trans-Farnesyl diphosphate <=> Heme O + Diphosphate (R07411, EC 2.5.1.141). Catalysed by heme o synthase: Swit_3877.
Heme O <=> Heme A. Heme O + H2O + 2 Acceptor <=> Heme A + 2 Reduced acceptor (R07412, EC 1.17.99.9). Catalysed by heme a synthase: Swit_4596.
L-Proline <=> Hydroxyproline. L-Proline + 2-Oxoglutarate + Oxygen <=> Hydroxyproline + Succinate + CO2 (R01252, EC 1.14.11.2). Catalysed by prolyl 4-hydroxylase: Swit_2573.
Hydroxyproline <=> L-1-Pyrroline-3-hydroxy-5-carboxylate. Hydroxyproline + NAD+ <=> L-1-Pyrroline-3-hydroxy-5-carboxylate + NADH + H+ (R03291, EC 1.5.1.2). Catalysed by pyrroline-5-carboxylate reductase: Swit_4472.
Hydroxyproline <=> L-1-Pyrroline-3-hydroxy-5-carboxylate. Hydroxyproline + NADP+ <=> L-1-Pyrroline-3-hydroxy-5-carboxylate + NADPH + H+ (R03293, EC 1.5.1.2). Catalysed by pyrroline-5-carboxylate reductase: Swit_4472.
alpha-D-Ribose 1-phosphate <=> D-Ribose 5-phosphate (R01057, EC 5.4.2.2). Catalysed by phosphoglucomutase: Swit_0539.
UMP <=> UTP. UTP + H2O <=> UMP + Diphosphate (R00662, EC 3.6.1.9, 3.6.1.-). Catalysed by nucleoside triphosphate diphosphatase: Swit_0253; nucleoside triphosphate pyrophosphatase: Swit_2831, Swit_4111.
UMP <=> Uridine. UMP + H2O <=> Uridine + Orthophosphate (R00963, EC 3.1.3.5). Catalysed by 5'/3'-nucleotidase: Swit_0638.
Riboflavin <=> FMN. FMN + H2O <=> Riboflavin + Orthophosphate (R00548, EC 3.1.3.2). Catalysed by acid phosphatase (class A): Swit_2405.
Thiamin diphosphate <=> Thiamin triphosphate. Thiamin diphosphate + ADP <=> Thiamin triphosphate + AMP (R11319, EC 2.7.4.3). Catalysed by adenylate kinase: Swit_1332.
Inositol 1-phosphate <=> myo-Inositol. Inositol 1-phosphate + H2O <=> myo-Inositol + Orthophosphate (R01185, EC 3.1.3.25). Catalysed by myo-inositol-1(or 4)-monophosphatase: Swit_2360, Swit_2981.
Triacylated phosphatidyl-myo-inositol monomannoside <=> Triacylated phosphatidyl-myo-inositol dimannoside. GDP-D-mannose + Triacylated phosphatidyl-myo-inositol monomannoside <=> GDP + Triacylated phosphatidyl-myo-inositol dimannoside (R12041, EC 2.4.1.346). Catalysed by phosphatidyl-myo-inositol dimannoside synthase: Swit_2671.
Triacylated phosphatidyl-myo-inositol dimannoside <=> Triacylated phosphatidyl-myo-inositol trimannoside. GDP-D-mannose + Triacylated phosphatidyl-myo-inositol dimannoside <=> GDP + Triacylated phosphatidyl-myo-inositol trimannoside (R11994, EC 2.4.1.-). Catalysed by alpha-1,6-mannosyltransferase: Swit_1814.
Phosphatidyl-myo-inositol monomannoside <=> Phosphatidyl-myo-inositol dimannoside. GDP-D-mannose + Phosphatidyl-myo-inositol monomannoside <=> GDP + Phosphatidyl-myo-inositol dimannoside (R12040, EC 2.4.1.346). Catalysed by phosphatidyl-myo-inositol dimannoside synthase: Swit_2671.
Menaquinone <=> Menaquinol. Menaquinone + H+ + NADH <=> Menaquinol + NAD+ (R02964, EC 1.6.5.2). Catalysed by NAD(P)H dehydrogenase (quinone): Swit_2810.
4-Hydroxybenzoate <=> 4-Hydroxybenzaldehyde. 4-Hydroxybenzaldehyde + NAD+ + H2O <=> 4-Hydroxybenzoate + NADH + H+ (R01293, EC 1.2.1.28). Catalysed by benzaldehyde dehydrogenase (NAD): Swit_5046.
2-Polyprenyl-6-methoxyphenol <=> 2-Polyprenyl-6-methoxy-1,4-benzoquinone. 2-Polyprenyl-6-methoxyphenol + Oxygen <=> 2-Polyprenyl-6-methoxy-1,4-benzoquinone + H2O (R08773, EC 1.14.13.-). Catalysed by 2-octaprenyl-6-methoxyphenol hydroxylase: Swit_3664.
2-Polyprenyl-6-methoxy-1,4-benzoquinone <=> 2-Polyprenyl-3-methyl-6-methoxy-1,4-benzoquinone. 2-Polyprenyl-6-methoxy-1,4-benzoquinone + S-Adenosyl-L-methionine <=> 2-Polyprenyl-3-methyl-6-methoxy-1,4-benzoquinone + S-Adenosyl-L-homocysteine (R08774). Catalysed by demethylmenaquinone methyltransferase / 2-methoxy-6-polyprenyl-1,4-benzoquinol methylase: Swit_4884.
2-Polyprenyl-3-methyl-6-methoxy-1,4-benzoquinone <=> 2-Polyprenyl-3-methyl-5-hydroxy-6-methoxy-1,4-benzoquinone. 2-Polyprenyl-3-methyl-6-methoxy-1,4-benzoquinone + Reduced acceptor + Oxygen <=> 2-Polyprenyl-3-methyl-5-hydroxy-6-methoxy-1,4-benzoquinone + Acceptor + H2O (R08775, EC 1.14.13.-). Catalysed by 3-demethoxyubiquinol 3-hydroxylase: Swit_2549.
Links Ubiquinol and Ubiquinone. 2 Ubiquinol + Oxygen + 4 H+ <=> 2 Ubiquinone + 2 H2O + 4 H+ (R11325, EC 7.1.1.7). Catalysed by cytochrome bd ubiquinol oxidase subunit I: Swit_0416, Swit_3736; cytochrome bd ubiquinol oxidase subunit II: Swit_0417, Swit_3735.
meso-2,6-Diaminoheptanedioate <=> UDP-N-acetylmuramoyl-L-alanyl-gamma-D-glutamyl-meso-2,6-diaminopimelate. ATP + UDP-N-acetylmuramoyl-L-alanyl-D-glutamate + meso-2,6-Diaminoheptanedioate <=> ADP + Orthophosphate + UDP-N-acetylmuramoyl-L-alanyl-gamma-D-glutamyl-meso-2,6-diaminopimelate (R02788, EC 6.3.2.13). Catalysed by UDP-N-acetylmuramoyl-L-alanyl-D-glutamate--2,6-diaminopimelate ligase: Swit_3952.
